# Biosynthesis of nucleotide sugars - Pseudomonas rhizosphaerae
KEGG pathway prh01250
Organism: Pseudomonas rhizosphaerae (Prokaryotes > Bacteria > other Gammaproteobacteria > Pseudomonas)
Genes are placed on KEGG's reference pathway by orthology. The organism may not use every step.
Class: Pathway map

UDP-MurNAc biosynthesis, Fru-6P => UDP-MurNAc (module M00995, complete in this genome):
1. D-Fructose 6-phosphate => D-Glucosamine 6-phosphate. L-Glutamine + D-Fructose 6-phosphate <=> L-Glutamate + D-Glucosamine 6-phosphate (R00768, EC 2.6.1.16). Catalysed by glutamine---fructose-6-phosphate transaminase (isomerizing): LT40_16415.
2. D-Glucosamine 6-phosphate => alpha-D-Glucosamine 1-phosphate. alpha-D-Glucosamine 1-phosphate <=> D-Glucosamine 6-phosphate (R02060, EC 5.4.2.10). Catalysed by phosphoglucosamine mutase: glmM (LT40_13170).
3. alpha-D-Glucosamine 1-phosphate => N-Acetyl-alpha-D-glucosamine 1-phosphate. Acetyl-CoA + alpha-D-Glucosamine 1-phosphate <=> CoA + N-Acetyl-alpha-D-glucosamine 1-phosphate (R05332, EC 2.3.1.157). Catalysed by bifunctional UDP-N-acetylglucosamine pyrophosphorylase / glucosamine-1-phosphate N-acetyltransferase: LT40_08170, glmU (LT40_16405).
4. N-Acetyl-alpha-D-glucosamine 1-phosphate => UDP-N-acetyl-alpha-D-glucosamine. UTP + N-Acetyl-alpha-D-glucosamine 1-phosphate <=> Diphosphate + UDP-N-acetyl-alpha-D-glucosamine (R00416, EC 2.7.7.23). Catalysed by bifunctional UDP-N-acetylglucosamine pyrophosphorylase / glucosamine-1-phosphate N-acetyltransferase: LT40_08170, glmU.
5. UDP-N-acetyl-alpha-D-glucosamine => UDP-N-acetyl-3-(1-carboxyvinyl)-D-glucosamine. Phosphoenolpyruvate + UDP-N-acetyl-alpha-D-glucosamine <=> UDP-N-acetyl-3-(1-carboxyvinyl)-D-glucosamine + Orthophosphate (R00660, EC 2.5.1.7). Catalysed by UDP-N-acetylglucosamine 1-carboxyvinyltransferase: LT40_03890.
6. UDP-N-acetyl-3-(1-carboxyvinyl)-D-glucosamine => UDP-N-acetylmuramate. UDP-N-acetylmuramate + NAD+ <=> UDP-N-acetyl-3-(1-carboxyvinyl)-D-glucosamine + NADH + H+ (R03191, EC 1.3.1.98). Catalysed by UDP-N-acetylmuramate dehydrogenase: LT40_04910. Alternatively: UDP-N-acetylmuramate + NADP+ <=> UDP-N-acetyl-3-(1-carboxyvinyl)-D-glucosamine + NADPH + H+ (R03192, EC 1.3.1.98). Catalysed by UDP-N-acetylmuramate dehydrogenase: LT40_04910.

CMP-KDO biosynthesis, ribulose-5P => CMP-KDO (module M00063, complete in this genome):
1. D-Ribulose 5-phosphate => D-Arabinose 5-phosphate. D-Arabinose 5-phosphate <=> D-Ribulose 5-phosphate (R01530, EC 5.3.1.13). Catalysed by arabinose-5-phosphate isomerase: LT40_03855.
2. D-Arabinose 5-phosphate => 3-Deoxy-D-manno-octulosonate 8-phosphate. 3-Deoxy-D-manno-octulosonate 8-phosphate + Orthophosphate <=> Phosphoenolpyruvate + D-Arabinose 5-phosphate + H2O (R03254, EC 2.5.1.55). Catalysed by 2-dehydro-3-deoxyphosphooctonate aldolase (KDO 8-P synthase): LT40_00505.
3. 3-Deoxy-D-manno-octulosonate 8-phosphate => 3-Deoxy-D-manno-octulosonate. 3-Deoxy-D-manno-octulosonate 8-phosphate + H2O <=> 3-Deoxy-D-manno-octulosonate + Orthophosphate (R03350, EC 3.1.3.45). Catalysed by 3-deoxy-D-manno-octulosonate 8-phosphate phosphatase (KDO 8-P phosphatase): LT40_03850.
4. 3-Deoxy-D-manno-octulosonate => CMP-3-deoxy-D-manno-octulosonate. CTP + 3-Deoxy-D-manno-octulosonate <=> Diphosphate + CMP-3-deoxy-D-manno-octulosonate (R03351, EC 2.7.7.38). Catalysed by 3-deoxy-manno-octulosonate cytidylyltransferase (CMP-KDO synthetase): LT40_04905.

dTDP-L-Rha biosynthesis, Glc-1P => dTDP-L-Rha (module M00793, complete in this genome):
1. D-Glucose 1-phosphate => dTDP-glucose. dTTP + D-Glucose 1-phosphate <=> Diphosphate + dTDP-glucose (R02328, EC 2.7.7.24). Catalysed by glucose-1-phosphate thymidylyltransferase: LT40_17555.
2. dTDP-glucose => dTDP-4-oxo-6-deoxy-D-glucose. dTDP-glucose <=> dTDP-4-oxo-6-deoxy-D-glucose + H2O (R06513, EC 4.2.1.46). Catalysed by dTDP-glucose 4,6-dehydratase: LT40_09210, LT40_17560.
3. dTDP-4-oxo-6-deoxy-D-glucose <=> dTDP-4-dehydro-beta-L-rhamnose (R06514, EC 5.1.3.13). Catalysed by dTDP-4-dehydrorhamnose 3,5-epimerase: LT40_17550.
4. dTDP-4-dehydro-beta-L-rhamnose => dTDP-L-rhamnose. dTDP-L-rhamnose + NADP+ <=> dTDP-4-dehydro-beta-L-rhamnose + NADPH + H+ (R02777, EC 1.1.1.133). Catalysed by dTDP-4-dehydrorhamnose reductase: LT40_09215, LT40_18830.

UDP-MurNAc biosynthesis, anhMurNAc => UDP-MurNAc (module M00996, complete in this genome):
1. 1,6-Anhydro-N-acetyl-beta-muramate => N-Acetylmuramic acid 6-phosphate. ATP + 1,6-Anhydro-N-acetyl-beta-muramate + H2O <=> ADP + N-Acetylmuramic acid 6-phosphate (R12755, EC 2.7.1.170). Catalysed by anhydro-N-acetylmuramic acid kinase: LT40_18535.
2. N-Acetylmuramic acid 6-phosphate => N-Acetylmuramate. N-Acetylmuramic acid 6-phosphate + H2O <=> N-Acetylmuramate + Orthophosphate (R11785, EC 3.1.3.105). Catalysed by N-acetyl-D-muramate 6-phosphate phosphatase: LT40_06175.
3. N-Acetylmuramate => N-Acetylmuramic acid alpha-1-phosphate. N-Acetylmuramate + ATP <=> N-Acetylmuramic acid alpha-1-phosphate + ADP (R11024, EC 2.7.1.221). Catalysed by N-acetylmuramate 1-kinase: LT40_18410.
4. N-Acetylmuramic acid alpha-1-phosphate => UDP-N-acetylmuramate. N-Acetylmuramic acid alpha-1-phosphate + UTP <=> UDP-N-acetylmuramate + Diphosphate (R11025, EC 2.7.7.99). Catalysed by N-acetyl-alpha-D-muramate 1-phosphate uridylyltransferase: LT40_18415.

UDP-Glc biosynthesis, Glc => UDP-Glc (module M00549, complete in this genome):
1. alpha-D-Glucose => alpha-D-Glucose 6-phosphate. ATP + alpha-D-Glucose <=> ADP + alpha-D-Glucose 6-phosphate (R01786, EC 2.7.1.2). Catalysed by glucokinase: LT40_03255.
2. alpha-D-Glucose 6-phosphate => D-Glucose 1-phosphate. D-Glucose 1-phosphate <=> alpha-D-Glucose 6-phosphate (R00959, EC 5.4.2.2). Catalysed by phosphoglucomutase: LT40_10340; phosphomannomutase / phosphoglucomutase: LT40_09225, LT40_16795.
3. D-Glucose 1-phosphate => UDP-glucose. UTP + D-Glucose 1-phosphate <=> Diphosphate + UDP-glucose (R00289, EC 2.7.7.9). Catalysed by UTP--glucose-1-phosphate uridylyltransferase: LT40_09540.

UDP-QuiNAc biosynthesis, UDP-GlcNAc => UDP-QuiNAc (module M01009, complete in this genome):
1. UDP-N-acetyl-alpha-D-glucosamine => UDP-2-acetamido-4-dehydro-2,6-dideoxyglucose. UDP-N-acetyl-alpha-D-glucosamine <=> UDP-2-acetamido-4-dehydro-2,6-dideoxyglucose + H2O (R10266, EC 4.2.1.135). Catalysed by UDP-N-acetylglucosamine 4,6-dehydratase: LT40_09380.
2. UDP-2-acetamido-4-dehydro-2,6-dideoxyglucose => UDP-2-acetamido-2,6-dideoxy-alpha-D-glucose. UDP-2-acetamido-4-dehydro-2,6-dideoxyglucose + NADPH + H+ <=> UDP-2-acetamido-2,6-dideoxy-alpha-D-glucose + NADP+ (R12556, EC 1.1.1.426). Catalysed by UDP-N-acetyl-alpha-D-quinovosamine dehydrogenase: LT40_09370. Alternatively: UDP-2-acetamido-4-dehydro-2,6-dideoxyglucose + NADH + H+ <=> UDP-2-acetamido-2,6-dideoxy-alpha-D-glucose + NAD+ (R12760, EC 1.1.1.426). Catalysed by UDP-N-acetyl-alpha-D-quinovosamine dehydrogenase: LT40_09370.

GDP-Man biosynthesis, Fru-6P => GDP-Man (module M01000, complete in this genome):
1. D-Fructose 6-phosphate <=> D-Mannose 6-phosphate. D-Mannose 6-phosphate <=> D-Fructose 6-phosphate (R00772, EC 5.3.1.8). Catalysed by mannose-1-phosphate guanylyltransferase / mannose-6-phosphate isomerase: LT40_07340, cpsB (LT40_09220).
2. D-Mannose 6-phosphate <=> D-Mannose 1-phosphate (R01818, EC 5.4.2.8). Catalysed by phosphomannomutase / phosphoglucomutase: LT40_09225, LT40_16795.
3. D-Mannose 1-phosphate => GDP-mannose. GTP + D-Mannose 1-phosphate <=> Diphosphate + GDP-mannose (R00885, EC 2.7.7.13). Catalysed by mannose-1-phosphate guanylyltransferase / mannose-6-phosphate isomerase: LT40_07340, cpsB.

GDP-6-deoxy-Tal biosynthesis, GDP-Man => GDP-6-deoxy-Tal (module M01019, complete in this genome):
1. GDP-mannose => GDP-4-dehydro-6-deoxy-D-mannose. GDP-mannose <=> GDP-4-dehydro-6-deoxy-D-mannose + H2O (R00888, EC 4.2.1.47). Catalysed by GDPmannose 4,6-dehydratase: LT40_08540, LT40_09350.
2. GDP-4-dehydro-6-deoxy-D-mannose => GDP-6-deoxy-D-talose. GDP-6-deoxy-D-talose + NAD+ <=> GDP-4-dehydro-6-deoxy-D-mannose + NADH + H+ (R03396, EC 1.1.1.135). Catalysed by GDP-6-deoxy-D-talose 4-dehydrogenase: LT40_09355. Alternatively: GDP-6-deoxy-D-talose + NADP+ <=> GDP-4-dehydro-6-deoxy-D-mannose + NADPH + H+ (R03398, EC 1.1.1.135). Catalysed by GDP-6-deoxy-D-talose 4-dehydrogenase: LT40_09355.

UDP-Galf biosynthesis, UDP-Glc => UDP-Galf (module M01004, complete in this genome):
1. UDP-glucose <=> UDP-alpha-D-galactose (R00291, EC 5.1.3.2). Catalysed by UDP-glucose 4-epimerase: LT40_18835.
2. UDP-alpha-D-galactose <=> UDP-alpha-D-galactofuranose (R00505, EC 5.4.99.9). Catalysed by UDP-galactopyranose mutase: LT40_06430.

ADP-LDmanHep biosynthesis, sedoheptulose-7P => ADP-LDmanHep (module M00064, partly present):
1. Sedoheptulose 7-phosphate <=> D-glycero-beta-D-manno-Heptose 7-phosphate (R05645, EC 5.3.1.28). Catalysed by D-sedoheptulose 7-phosphate isomerase: LT40_04030.
2. D-glycero-beta-D-manno-Heptose 7-phosphate => D-glycero-beta-D-manno-Heptose 1,7-bisphosphate. ATP + D-glycero-beta-D-manno-Heptose 7-phosphate <=> ADP + D-glycero-beta-D-manno-Heptose 1,7-bisphosphate (R05646, EC 2.7.1.167). Catalysed by D-beta-D-heptose 7-phosphate kinase / D-beta-D-heptose 1-phosphate adenosyltransferase: LT40_18105.
3. D-glycero-beta-D-manno-Heptose 1,7-bisphosphate => D-glycero-beta-D-manno-Heptose 1-phosphate. D-glycero-beta-D-manno-Heptose 1,7-bisphosphate + H2O <=> D-glycero-beta-D-manno-Heptose 1-phosphate + Orthophosphate (R05647, EC 3.1.3.82). Catalysed by D-glycero-D-manno-heptose 1,7-bisphosphate phosphatase: LT40_16270.
4. D-glycero-beta-D-manno-Heptose 1-phosphate => ADP-D-glycero-beta-D-manno-heptose. ATP + D-glycero-beta-D-manno-Heptose 1-phosphate <=> Diphosphate + ADP-D-glycero-beta-D-manno-heptose (R05644, EC 2.7.7.70). Catalysed by D-beta-D-heptose 7-phosphate kinase / D-beta-D-heptose 1-phosphate adenosyltransferase: LT40_18105.
5. ADP-D-glycero-beta-D-manno-heptose => ADP-L-glycero-beta-D-manno-heptose. Reaction R05176. No gene is listed for this step.

CDP-Abe biosynthesis, Glc-1P => CDP-Abe (module M01030, partly present):
1. D-Glucose 1-phosphate => CDP-glucose. CTP + D-Glucose 1-phosphate <=> Diphosphate + CDP-glucose (R00956, EC 2.7.7.33). Catalysed by glucose-1-phosphate cytidylyltransferase: LT40_09265.
2. CDP-glucose => CDP-4-dehydro-6-deoxy-D-glucose. CDP-glucose <=> CDP-4-dehydro-6-deoxy-D-glucose + H2O (R02426, EC 4.2.1.45). Catalysed by CDP-glucose 4,6-dehydratase: LT40_09250.
3. CDP-4-dehydro-6-deoxy-D-glucose => CDP-4-dehydro-3,6-dideoxy-D-glucose. CDP-4-dehydro-3,6-dideoxy-D-glucose + NAD+ + H2O <=> CDP-4-dehydro-6-deoxy-D-glucose + NADH + H+ (R03391, EC 1.17.1.1). Catalysed by CDP-4-dehydro-6-deoxyglucose reductase, E3: LT40_17165. Alternatively: CDP-4-dehydro-3,6-dideoxy-D-glucose + NADP+ + H2O <=> CDP-4-dehydro-6-deoxy-D-glucose + NADPH + H+ (R03392, EC 1.17.1.1). Catalysed by CDP-4-dehydro-6-deoxyglucose reductase, E3: LT40_17165.
4. CDP-4-dehydro-3,6-dideoxy-D-glucose => CDP-abequose. Reaction R08711. No gene is listed for this step.

GDP-DDmanHep biosynthesis, sedoheptulose-7P => GDP-DDmanHep (module M01028, partly present):
1. Sedoheptulose 7-phosphate <=> D-glycero-alpha-D-manno-Heptose 7-phosphate (R09769, EC 5.3.1.28). Catalysed by D-sedoheptulose 7-phosphate isomerase: LT40_04030.
2. D-glycero-alpha-D-manno-Heptose 7-phosphate => D-glycero-alpha-D-manno-Heptose 1,7-bisphosphate. Reaction R09770. No gene is listed for this step.
3. D-glycero-alpha-D-manno-Heptose 1,7-bisphosphate => D-glycero-alpha-D-manno-Heptose 1-phosphate. D-glycero-alpha-D-manno-Heptose 1,7-bisphosphate + H2O <=> D-glycero-alpha-D-manno-Heptose 1-phosphate + Orthophosphate (R09771, EC 3.1.3.83). Catalysed by D-glycero-D-manno-heptose 1,7-bisphosphate phosphatase: LT40_16270.
4. D-glycero-alpha-D-manno-Heptose 1-phosphate => GDP-D-glycero-alpha-D-manno-heptose. Reaction R09772. No gene is listed for this step.

Further reactions:
  alpha-D-Glucose 6-phosphate <=> D-Fructose 6-phosphate (R13199, EC 5.3.1.9). Catalysed by glucose-6-phosphate isomerase: LT40_13090.
  UDP-L-arabinose <=> UDP-L-arabinofuranose (R09009, EC 5.4.99.9). Catalysed by UDP-galactopyranose mutase: LT40_06430.
  N-Acetyl-D-glucosamine => N-Acetyl-alpha-D-glucosamine 1-phosphate. N-Acetyl-D-glucosamine + ATP <=> N-Acetyl-alpha-D-glucosamine 1-phosphate + ADP (R08968, EC 2.7.1.162, 2.7.1.-). Catalysed by N-acetylmuramate 1-kinase: LT40_18410.
  D-Fructose => D-Fructose 6-phosphate. ATP + D-Fructose <=> ADP + D-Fructose 6-phosphate (R00760, EC 2.7.1.4). Catalysed by fructokinase: LT40_10820.

Modules complete in this genome:
  CMP-KDO biosynthesis, ribulose-5P => CMP-KDO (M00063)
  UDP-Glc biosynthesis, Glc => UDP-Glc (M00549)
  dTDP-L-Rha biosynthesis, Glc-1P => dTDP-L-Rha (M00793)
  UDP-GlcNAc biosynthesis, prokaryotes, Fru-6P => UDP-GlcNAc (M00909)
  UDP-MurNAc biosynthesis, Fru-6P => UDP-MurNAc (M00995)
  UDP-QuiNAc biosynthesis, UDP-GlcNAc => UDP-QuiNAc (M01009)
  UDP-MurNAc biosynthesis, anhMurNAc => UDP-MurNAc (M00996)
  UDP-Galf biosynthesis, UDP-Glc => UDP-Galf (M01004)
  GDP-Man biosynthesis, Fru-6P => GDP-Man (M01000)
  GDP-6-deoxy-Tal biosynthesis, GDP-Man => GDP-6-deoxy-Tal (M01019)
